mergedModel (LewisLabUCSD/celegans_reconciliation): Glutathione metabolism
Organism: Caenorhabditis elegans
12 reactions and 23 genes.

1. glutathione:NADP+ oxidoreductase (RM00115)
   Oxidized glutathione + H+ + NADPH => NADP+ + 2 Reduced glutathione  (mitochondrion)
   Genes: trxr-2 [WBGene00014028]
   Note: GENE_LIST: trxr-2
Equation: [m] : gthox + h + nadph = (2) gthrd + nadp

2. glutathione:NADP+ oxidoreductase (RC00115)
   Oxidized glutathione + H+ + NADPH => NADP+ + 2 Reduced glutathione  (cytosol)
   Genes: gsr-1 [WBGene00008117]
   Note: GENE_LIST: gsr-1
Equation: [c] : gthox + h + nadph = (2) gthrd + nadp

3. glutathione:hydrogen-peroxide oxidoreductase (RC00274)
   Hydrogen peroxide + 2 Reduced glutathione <=> 2 H2O + Oxidized glutathione  (cytosol)
   Genes: gpx-1 [WBGene00009165] or gpx-2 [WBGene00011045] or gpx-3 [WBGene00007517] or gpx-4 [WBGene00022377] or gpx-5 [WBGene00007516] or gpx-7 [WBGene00019846] or gpx-8 [WBGene00018850]
   Note: GENE_LIST: gpx-8; gpx-5; gpx-4; gpx-7; gpx-1; gpx-3; gpx-2
Equation: [c] : (2) gthrd + h2o2 = gthox + (2) h2o

4. glutathione gamma-glutamylaminopeptidase (RC00494)
   H2O + Reduced glutathione <=> L-glutamate + Cys-Gly  (cytosol)
   Genes: C53D5.5 [WBGene00016906] or H14N18.4 [WBGene00019204] or T03D8.6 [WBGene00011393] or T19H12.6 [WBGene00020590] or Y7A9A.1 [WBGene00012416] or Y97E10AR.2 [WBGene00022397]
   Note: GENE_LIST: C53D5.5; H14N18.4; Y97E10AR.2; T03D8.6; T19H12.6; Y7A9A.1
Equation: [c] : gthrd + h2o = cgly + glu-L

5. L-cysteinylglycine dipeptidase (RC00899)
   H2O + Cys-Gly => Glycine + L-cysteine  (cytosol)
   Genes: (lap-1 [WBGene00002249] or lap-2 [WBGene00002250]) or anp-1 [WBGene00011587]
   Note: GENE_LIST: lap-2; lap-1; T07F10.1
Equation: [c] : cgly + h2o = cys-L + gly

6. L-glutamate:L-cysteine gamma-ligase (ADP-forming) (RC00894)
   L-cysteine + L-glutamate + ATP => Phosphate + H+ + gamma-L-Glutamyl-L-cysteine + ADP  (cytosol)
   Genes: gcs-1 [WBGene00001527] or gclm-1 [WBGene00017084]
   Note: GENE_LIST: E01A2.1; gcs-1
Equation: [c] : atp + cys-L + glu-L = adp + glucys + h + pi

7. gamma-L-glutamyl-L-cysteine:glycine ligase (ADP-forming) (RC00497)
   gamma-L-Glutamyl-L-cysteine + Glycine + ATP => Phosphate + H+ + ADP + Reduced glutathione  (cytosol)
   Genes: gss-1 [WBGene00010941]
   Note: GENE_LIST: gss-1
Equation: [c] : atp + glucys + gly = adp + gthrd + h + pi

8. glutathione dehydrogenase (ascorbate) (RC01108)
   Dehydroascorbate + 2 Reduced glutathione => Oxidized glutathione + L-Ascorbate  (cytosol)
   Genes: unknown gene
   Note: GENE_LIST:
Equation: [c] : dhdascb + (2) gthrd = ascb-L + gthox

9. glutathione:L-amino-acid 5-glutamyltransferase (RC01262)
   Reduced glutathione + L-Alanine => Cys-Gly + 5-L-Glutamyl-L-alanine  (cytosol)
   Genes: C53D5.5 [WBGene00016906] or H14N18.4 [WBGene00019204] or T03D8.6 [WBGene00011393] or T19H12.6 [WBGene00020590] or Y7A9A.1 [WBGene00012416] or Y97E10AR.2 [WBGene00022397]
   Note: GENE_LIST: C53D5.5; H14N18.4; Y97E10AR.2; T03D8.6; T19H12.6; Y7A9A.1
Equation: [c] : ala-L + gthrd = cgly + gluala

10. (5-L-Glutamyl)-L-alanine 5-glutamyltransferase (cyclizing) (RC03749)
   5-L-Glutamyl-L-alanine => 5-Oxoproline + L-Alanine  (cytosol)
   Genes: C44B7.7 [WBGene00016629]
   Note: GENE_LIST: C44B7.7
Equation: [c] : gluala = 5oxpro + ala-L

11. 5-oxo-L-proline amidohydrolase (ATP-hydrolysing) (RC00251)
   5-Oxoproline + 2 H2O + ATP => Phosphate + H+ + L-glutamate + ADP  (cytosol)
   Genes: Y38F2AR.12 [WBGene00021430]
   Note: GENE_LIST: Y38F2AR.12
Equation: [c] : 5oxpro + atp + (2) h2o = adp + glu-L + h + pi

12. (5-L-Glutamyl)-L-cysteine 5-glutamyltransferase (cyclizing) (RC02743)
   gamma-L-Glutamyl-L-cysteine => 5-Oxoproline + L-cysteine  (cytosol)
   Genes: C44B7.7 [WBGene00016629]
   Note: GENE_LIST: C44B7.7
Equation: [c] : glucys = 5oxpro + cys-L

Genes: gsr-1, Y38F2AR.12, gpx-1, gpx-2, gpx-3, gpx-4, gpx-5, gpx-7, gpx-8, C53D5.5, H14N18.4, T03D8.6, T19H12.6, Y7A9A.1, Y97E10AR.2, gss-1, gcs-1, gclm-1, lap-1, lap-2, anp-1, C44B7.7, trxr-2